conversion (BioSystemsUM/merlinv4_paper): Folate Metabolism
Organism: an organism or community that the file does not name
7 reactions and 8 genes.
The model file names no subsystems; reactions are grouped by the subsystem or pathway that their identifiers have in BiGG, VMH, KEGG or MetaCyc, so a group may be only a fragment of its pathway.

- Nicotinamide adenine dinucleotide_C21H26N7O14P2 + 5,6,7,8-Tetrahydrofolate_C19H21N7O6 + Glycine_C2H5NO2 => Ammonium_H4N + Nicotinamide adenine dinucleotide - reduced_C21H27N7O14P2 + CO2 CO2_CO2 + 5,10-Methylenetetrahydrofolate_C20H21N7O6 in the 4. Nicotinamideadeninedinucleotide+5,6,7,8-Tetrahydrofolate+Glycine=>Ammonium+Nicotinamideadeninedinucleotide-reduced+CO2CO2+5,10-Methylenetetrahydrofolate (EC 2.1.2.10, 1.4.4.2, 1.8.1.4), encoded by BP0196.
- 2 H+_H + Nicotinamide adenine dinucleotide - reduced_C21H27N7O14P2 + 5,10-Methylenetetrahydrofolate_C20H21N7O6 => Nicotinamide adenine dinucleotide_C21H26N7O14P2 + 5-Methyltetrahydrofolate_C20H24N7O6 in the 4. H++Nicotinamideadeninedinucleotide-reduced+5,10-Methylenetetrahydrofolate=>Nicotinamideadeninedinucleotide+5-Methyltetrahydrofolate (EC 1.5.1.20), encoded by BP3066.
- Nicotinamide adenine dinucleotide phosphate_C21H25N7O17P3 + 5,10-Methylenetetrahydrofolate_C20H21N7O6 <=> 5,10-Methenyltetrahydrofolate_C20H20N7O6 + Nicotinamide adenine dinucleotide phosphate - reduced_C21H26N7O17P3 in the 4. Nicotinamideadeninedinucleotidephosphate+5,10-Methylenetetrahydrofolate<=>5,10-Methenyltetrahydrofolate+Nicotinamideadeninedinucleotidephosphate-reduced (EC 1.5.1.5), encoded by BP2522 and BP0990.
- 5,10-Methenyltetrahydrofolate_C20H20N7O6 + H2O H2O_H2O => 5-Formyltetrahydrofolate_C20H21N7O7 + H+_H in the 4. 5,10-Methenyltetrahydrofolate+H2OH2O=>5-Formyltetrahydrofolate+H+ (EC 2.1.2.10), encoded by BP2952.
- 5-Formyltetrahydrofolate_C20H21N7O7 + H+_H => 5,10-Methenyltetrahydrofolate_C20H20N7O6 + H2O H2O_H2O in the 4. 5-Formyltetrahydrofolate+H+=>5,10-Methenyltetrahydrofolate+H2OH2O (EC 2.1.2.10), encoded by BP3061.
- 5,10-Methenyltetrahydrofolate_C20H20N7O6 + H2O H2O_H2O <=> 10-Formyltetrahydrofolate_C20H21N7O7 + H+_H in the 4. 5,10-Methenyltetrahydrofolate+H2OH2O<=>10-Formyltetrahydrofolate+H+ (EC 3.5.4.9, 1.5.1.15), encoded by BP2522 and BP0990.
- 10-Formyltetrahydrofolate_C20H21N7O7 + H2O H2O_H2O => H+_H + Formate_CH1O2 + 5,6,7,8-Tetrahydrofolate_C19H21N7O6 in the 4. 10-Formyltetrahydrofolate+H2OH2O=>H++Formate+5,6,7,8-Tetrahydrofolate (EC 3.5.1.10), encoded by BP3254 and BP2514.

Genes: BP0196, BP2952, BP3254, BP2514, BP3066, BP3061, BP2522, BP0990